# Cardiolipin Biosynthesis CL(20:2(11Z,14Z)/16:1(9Z)/22:6(4Z,7Z,10Z,13Z,16Z,19Z)/22:5(4Z,7Z,10Z,13Z,16Z)) (PW237938)

Organism: Homo sapiens
Category: Metabolic

## Description
Cardiolipin (CL) is an important component of the inner mitochondrial membrane where it constitutes about 20% of the total lipid composition. It is essential for the optimal function of numerous enzymes that are involved in mitochondrial energy metabolism (Wikipedia). Cardiolipin biosynthesis occurs mainly in the mitochondria, but there also exists an alternative synthesis route for CDP-diacylglycerol that takes place in the endoplasmic reticulum. This second route may supplement this pathway. All membrane-localized enzymes are coloured dark green in the image. First, dihydroxyacetone phosphate (or glycerone phosphate) from glycolysis is used by the cytosolic enzyme glycerol-3-phosphate dehydrogenase [NAD(+)] to synthesize sn-glycerol 3-phosphate. Second, the mitochondrial outer membrane enzyme glycerol-3-phosphate acyltransferase esterifies an acyl-group to the sn-1 position of sn-glycerol 3-phosphate to form 1-acyl-sn-glycerol 3-phosphate (lysophosphatidic acid or LPA). Third, the enzyme 1-acyl-sn-glycerol-3-phosphate acyltransferase converts LPA into phosphatidic acid (PA or 1,2-diacyl-sn-glycerol 3-phosphate) by esterifying an acyl-group to the sn-2 position of the glycerol backbone. PA is then transferred to the inner mitochondrial membrane to continue cardiolipin synthesis. Fourth, magnesium-dependent phosphatidate cytidylyltransferase catalyzes the conversion of PA into CDP-diacylglycerol. Fifth, CDP-diacylglycerol--glycerol-3-phosphate 3-phosphatidyltransferase synthesizes phosphatidylglycerophosphate (PGP). Sixth, phosphatidylglycerophosphatase and protein-tyrosine phosphatase dephosphorylates PGP to form phosphatidylglycerol (PG). Last, cardiolipin synthase catalyzes the synthesis of cardiolipin by transferring a phosphatidyl group from a second CDP-diacylglycerol to PG. It requires a divalent metal cation cofactor.

## Proteins
Glycerol-3-phosphate dehydrogenase [NAD(+)], cytoplasmic (GPD1, P21695); 1-Acyl-sn-glycerol-3-phosphate acyltransferase epsilon (AGPAT5, Q9NUQ2); Phosphatidate cytidylyltransferase 2 (CDS2, O95674); CDP-diacylglycerol--glycerol-3-phosphate 3-phosphatidyltransferase, mitochondrial (PGS1, Q32NB8); Phosphatidylglycerophosphatase and protein-tyrosine phosphatase 1 (PTPMT1, Q8WUK0); Cardiolipin synthase (CRLS1, Q9UJA2); Glycerol-3-phosphate acyltransferase

## Genes in the diagram
GPAM

## Metabolites
CDP-DG(22:6(4Z,7Z,10Z,13Z,16Z,19Z)/22:5(4Z,7Z,10Z,13Z,16Z)); Coenzyme A; Cytidine monophosphate; Cytidine triphosphate; Dihydroxyacetone phosphate; Eicosadienoyl-CoA; Glycerol 3-phosphate; Hydrogen Ion; LysoPA(20:2(11Z,14Z)/0:0); NAD; NADH; PA(20:2(11Z,14Z)/16:1(9Z)); Palmitoleyl-CoA; PG(16:0/16:0); Phosphate; Pyrophosphate; Water

## Reactions among these elements
1. Dihydroxyacetone phosphate + NADH => Glycerol 3-phosphate + NAD; enzyme: Glycerol-3-phosphate dehydrogenase [NAD(+)], cytoplasmic (GPD1)
2. Eicosadienoyl-CoA + Glycerol 3-phosphate => Coenzyme A + LysoPA(20:2(11Z,14Z)/0:0); enzyme: Glycerol-3-phosphate acyltransferase (GPAM)

## References
PMID 16678169, PMID 21173190, PMID 22409430, PMID 18238778, PMID 16460752